PlantCoreMetabolism v1.3.0 (NAMlab/PlantEd): glutamatebiosynthesisV, ammoniaassimilationcycleII
Organism: an organism or community that the file does not name
3 reactions.

1. GLUTAMATE-SYNTHASE-FERREDOXIN-RXN:Glutamate synthase (ferredoxin), EC 1.4.7.1
   2-KETOGLUTARATE + 2 PROTON + GLN + 2 Reduced_ferredoxins -> 2 Oxidized_ferredoxins + 2 GLT  (plastid)

2. GLUTAMATE-SYNTHASE-FERREDOXIN-RXN:Glutamate synthase (ferredoxin), EC 1.4.7.1
   2-KETOGLUTARATE + 2 PROTON + GLN + 2 Reduced_ferredoxins -> 2 Oxidized_ferredoxins + 2 GLT  (plastid)

3. GLUTAMATE-SYNTHASE-FERREDOXIN-RXN:Glutamate synthase (ferredoxin), EC 1.4.7.1
   2-KETOGLUTARATE + 2 PROTON + GLN + 2 Reduced_ferredoxins -> 2 Oxidized_ferredoxins + 2 GLT  (plastid)